One subsystem of Cecum.out.p_ctg.gfa.seq.fa.len.circular.fa.009 (ParkinsonLab/ChickenGIT_modeling), a genome-scale metabolic model of an organism or community that the file does not name: 6 reactions and 1 gene.

1. 4-hydroxybenzaldehyde:NAD+ oxidoreductase, EC 1.2.1.28
   H2O + NAD + p-Hydroxybenzaldehyde <-> 2 H+ + NADH + 4-Hydroxybenzoate  (cytosol)
   Genes: Cecum_out_p_ctg_gfa_seq_fa_len_circular__186101_184662

2. Benzaldehyde:NAD+ oxidoreductase, EC 1.2.1.28
   H2O + NAD + Benzaldehyde <-> 2 H+ + NADH + Benzoate  (cytosol)
   Genes: Cecum_out_p_ctg_gfa_seq_fa_len_circular__186101_184662

3. p-Methylbenzaldehyde:NADP+ oxidoreductase, EC 1.2.1.28
   H2O + NADP + p-Tolualdehyde <-> 2 H+ + NADPH + Toluate  (cytosol)
   Genes: Cecum_out_p_ctg_gfa_seq_fa_len_circular__186101_184662

4. rxn03934, EC 1.2.1.28
   H2O + NADP + o-Tolualdehyde <-> 2 H+ + NADPH + o-Toluate  (cytosol)
   Genes: Cecum_out_p_ctg_gfa_seq_fa_len_circular__186101_184662

5. rxn03935, EC 1.2.1.28
   H2O + NADP + m-Tolualdehyde <-> 2 H+ + NADPH + m-toluate  (cytosol)
   Genes: Cecum_out_p_ctg_gfa_seq_fa_len_circular__186101_184662

6. 3-hydroxybenzaldehyde:NAD+ oxidoreductase, EC 1.2.1.28
   H2O + NAD + 3-Hydroxybenzaldehyde <-> 2 H+ + NADH + 3-Hydroxybenzoate  (cytosol)
   Genes: Cecum_out_p_ctg_gfa_seq_fa_len_circular__186101_184662

Subsystem: D-phenylglycine degradation